# Metabolic pathways - Helicobacter pylori OK310 (part 2 of 5)
KEGG pathway hpyl01100
Organism: Helicobacter pylori OK310 (Prokaryotes > Bacteria > Campylobacterota > Helicobacter)
Derived from the reference map by orthology, which does not show that the pathway is active here.

[Menaquinone biosynthesis, modified futalosine pathway (module M00931, complete in this genome)]
Step 4: Dehypoxanthine futalosine <=> Cyclic dehypoxanthine futalosine. Dehypoxanthine futalosine + S-Adenosyl-L-methionine <=> Cyclic dehypoxanthine futalosine + 5'-Deoxyadenosine + L-Methionine (R08588, EC 1.21.98.1). Catalysed by cyclic dehypoxanthinyl futalosine synthase: HPOK310_0650.
Step 5: Cyclic dehypoxanthine futalosine <=> 1,4-Dihydroxy-6-naphthoate. Cyclic dehypoxanthine futalosine <=> 1,4-Dihydroxy-6-naphthoate + Glycerone (R08589, EC 4.1.99.29). Catalysed by 5,8-dihydroxy-2-naphthoate synthase: HPOK310_0159.

[Adenine ribonucleotide biosynthesis, IMP => ADP,ATP (module M00049, complete in this genome)]
Step 1: IMP <=> N6-(1,2-Dicarboxyethyl)-AMP. GTP + IMP + L-Aspartate <=> GDP + Orthophosphate + N6-(1,2-Dicarboxyethyl)-AMP (R01135, EC 6.3.4.4). Catalysed by adenylosuccinate synthase: purA (HPOK310_0259).
Step 2: N6-(1,2-Dicarboxyethyl)-AMP <=> AMP. N6-(1,2-Dicarboxyethyl)-AMP <=> Fumarate + AMP (R01083, EC 4.3.2.2). Catalysed by adenylosuccinate lyase: purB (HPOK310_1009).
Step 3: AMP <=> ADP. ATP + AMP <=> 2 ADP (R00127, EC 2.7.4.3). Catalysed by adenylate kinase: adk (HPOK310_0722).
Step 4: ADP <=> ATP. ATP + NDP <=> ADP + Nucleoside triphosphate (R00331, EC 2.7.4.6). Catalysed by nucleoside-diphosphate kinase: ndk.

[CMP-KDO biosynthesis, ribulose-5P => CMP-KDO (module M00063, complete in this genome)]
Step 1: D-Ribulose 5-phosphate <=> D-Arabinose 5-phosphate. D-Arabinose 5-phosphate <=> D-Ribulose 5-phosphate (R01530, EC 5.3.1.13). Catalysed by arabinose-5-phosphate isomerase: HPOK310_1275.
Step 2: D-Arabinose 5-phosphate <=> 3-Deoxy-D-manno-octulosonate 8-phosphate. 3-Deoxy-D-manno-octulosonate 8-phosphate + Orthophosphate <=> Phosphoenolpyruvate + D-Arabinose 5-phosphate + H2O (R03254, EC 2.5.1.55). Catalysed by 2-dehydro-3-deoxyphosphooctonate aldolase (KDO 8-P synthase): kdsA (HPOK310_0003).
Step 3: 3-Deoxy-D-manno-octulosonate 8-phosphate <=> 3-Deoxy-D-manno-octulosonate. 3-Deoxy-D-manno-octulosonate 8-phosphate + H2O <=> 3-Deoxy-D-manno-octulosonate + Orthophosphate (R03350, EC 3.1.3.45). Catalysed by 3-deoxy-D-manno-octulosonate 8-phosphate phosphatase (KDO 8-P phosphatase): HPOK310_1476.
Step 4: 3-Deoxy-D-manno-octulosonate <=> CMP-3-deoxy-D-manno-octulosonate. CTP + 3-Deoxy-D-manno-octulosonate <=> Diphosphate + CMP-3-deoxy-D-manno-octulosonate (R03351, EC 2.7.7.38). Catalysed by 3-deoxy-manno-octulosonate cytidylyltransferase (CMP-KDO synthetase): kdsB (HPOK310_0235).

[Entner-Doudoroff pathway, glucose-6P => glyceraldehyde-3P + pyruvate (module M00008, complete in this genome)]
Step 1: beta-D-Glucose 6-phosphate <=> D-Glucono-1,5-lactone 6-phosphate. beta-D-Glucose 6-phosphate + NADP+ <=> D-Glucono-1,5-lactone 6-phosphate + NADPH + H+ (R02736, EC 1.1.1.363, 1.1.1.49). Catalysed by glucose-6-phosphate 1-dehydrogenase: zwf (HPOK310_0997).
Step 2: D-Glucono-1,5-lactone 6-phosphate <=> 6-Phospho-D-gluconate. D-Glucono-1,5-lactone 6-phosphate + H2O <=> 6-Phospho-D-gluconate (R02035, EC 3.1.1.31). Catalysed by 6-phosphogluconolactonase: HPOK310_0998.
Step 3: 6-Phospho-D-gluconate <=> 2-Dehydro-3-deoxy-6-phospho-D-gluconate. 6-Phospho-D-gluconate <=> 2-Dehydro-3-deoxy-6-phospho-D-gluconate + H2O (R02036, EC 4.2.1.12). Catalysed by phosphogluconate dehydratase: edd (HPOK310_0996).
Step 4: 2-Dehydro-3-deoxy-6-phospho-D-gluconate <=> D-Glyceraldehyde 3-phosphate + Pyruvate (R05605, EC 4.1.2.14). Catalysed by 2-dehydro-3-deoxyphosphogluconate aldolase / (4S)-4-hydroxy-2-oxoglutarate aldolase: eda (HPOK310_0995).

[Fatty acid biosynthesis, initiation (module M00082, complete in this genome)]
Step 1: Acetyl-CoA <=> Malonyl-CoA. ATP + Acetyl-CoA + HCO3- <=> ADP + Orthophosphate + Malonyl-CoA (R00742, EC 6.4.1.2). Catalysed by acetyl-CoA carboxylase, biotin carboxylase subunit: accC (HPOK310_0982); acetyl-CoA carboxylase carboxyl transferase subunit alpha: accA (HPOK310_0778); acetyl-CoA carboxylase carboxyl transferase subunit beta: accD (HPOK310_0900); acetyl-CoA carboxylase biotin carboxyl carrier protein: accB (HPOK310_0981).
Step 2: Malonyl-CoA <=> Malonyl-[acyl-carrier protein]. Malonyl-CoA + Acyl-carrier protein <=> CoA + Malonyl-[acyl-carrier protein] (R01626, EC 2.3.1.39). Catalysed by [acyl-carrier-protein] S-malonyltransferase: fabD (HPOK310_0103).
Step 3: From the substrate of step 1: Acetyl-CoA <=> Acetyl-[acyl-carrier protein]. Reaction R01624. No gene is listed for this step.
Step 4: Acetyl-[acyl-carrier protein] + Malonyl-[acyl-carrier protein] <=> Acetoacetyl-[acp]. Reaction R04355 (fabB), as in step 1 of module M00083.
  Alternative to steps 3-4: Acetyl-CoA + Malonyl-[acyl-carrier protein] <=> Acetoacetyl-[acp]. Acetyl-CoA + Malonyl-[acyl-carrier protein] <=> Acetoacetyl-[acp] + CoA + CO2 (R10707, EC 2.3.1.180). Catalysed by 3-oxoacyl-[acyl-carrier-protein] synthase III: fabH (HPOK310_0207).

[Thiamine salvage pathway, HMP/HET => TMP (module M00899, complete in this genome)]
Step 1: 5-(2-Hydroxyethyl)-4-methylthiazole <=> 4-Methyl-5-(2-phosphooxyethyl)thiazole. ATP + 5-(2-Hydroxyethyl)-4-methylthiazole <=> ADP + 4-Methyl-5-(2-phosphooxyethyl)thiazole (R04448, EC 2.7.1.50). Catalysed by hydroxyethylthiazole kinase: thiM (HPOK310_0500).
Step 2: New starting compound: 4-Amino-5-hydroxymethyl-2-methylpyrimidine <=> 4-Amino-2-methyl-5-(phosphooxymethyl)pyrimidine. ATP + 4-Amino-5-hydroxymethyl-2-methylpyrimidine <=> ADP + 4-Amino-2-methyl-5-(phosphooxymethyl)pyrimidine (R03471, EC 2.7.1.49). Catalysed by hydroxymethylpyrimidine/phosphomethylpyrimidine kinase: thiD (HPOK310_0501).
Step 3: 4-Amino-2-methyl-5-(phosphooxymethyl)pyrimidine <=> 4-Amino-5-hydroxymethyl-2-methylpyrimidine diphosphate. ATP + 4-Amino-2-methyl-5-(phosphooxymethyl)pyrimidine <=> ADP + 4-Amino-5-hydroxymethyl-2-methylpyrimidine diphosphate (R04509, EC 2.7.4.7). Catalysed by hydroxymethylpyrimidine/phosphomethylpyrimidine kinase: thiD.
Step 4: 4-Amino-5-hydroxymethyl-2-methylpyrimidine diphosphate + 4-Methyl-5-(2-phosphooxyethyl)thiazole <=> Thiamin monophosphate. 4-Amino-5-hydroxymethyl-2-methylpyrimidine diphosphate + 4-Methyl-5-(2-phosphooxyethyl)thiazole <=> Diphosphate + Thiamin monophosphate (R03223, EC 2.5.1.3). Catalysed by thiamine-phosphate pyrophosphorylase: thiE (HPOK310_0502).

[UDP-Glc biosynthesis, Glc => UDP-Glc (module M00549, complete in this genome)]
Step 1: alpha-D-Glucose <=> alpha-D-Glucose 6-phosphate. ATP + alpha-D-Glucose <=> ADP + alpha-D-Glucose 6-phosphate (R01786, EC 2.7.1.2). Catalysed by glucokinase: glk (HPOK310_0999).
Step 2: alpha-D-Glucose 6-phosphate <=> D-Glucose 1-phosphate. D-Glucose 1-phosphate <=> alpha-D-Glucose 6-phosphate (R00959, EC 5.4.2.2). Catalysed by phosphomannomutase / phosphoglucomutase: algC (HPOK310_1168).
Step 3: D-Glucose 1-phosphate <=> UDP-glucose. UTP + D-Glucose 1-phosphate <=> Diphosphate + UDP-glucose (R00289, EC 2.7.7.9). Catalysed by UTP--glucose-1-phosphate uridylyltransferase: galU (HPOK310_0640).

[Phosphatidylethanolamine (PE) biosynthesis, PA => PS => PE (module M00093, complete in this genome)]
Step 1: Phosphatidate <=> CDP-diacylglycerol. CTP + Phosphatidate <=> Diphosphate + CDP-diacylglycerol (R01799, EC 2.7.7.41). Catalysed by phosphatidate cytidylyltransferase: cdsA (HPOK310_0220).
Step 2: CDP-diacylglycerol <=> Phosphatidylserine. CDP-diacylglycerol + L-Serine <=> CMP + Phosphatidylserine (R01800, EC 2.7.8.8). Catalysed by CDP-diacylglycerol---serine O-phosphatidyltransferase: pssA (HPOK310_0380).
Step 3: Phosphatidylserine <=> Phosphatidylethanolamine. Phosphatidylserine <=> Phosphatidylethanolamine + CO2 (R02055, EC 4.1.1.65). Catalysed by phosphatidylserine decarboxylase: psd (HPOK310_0042).

[Cysteine biosynthesis, serine => cysteine (module M00021, complete in this genome)]
Step 1: L-Serine <=> O-Acetyl-L-serine. L-Serine + Acetyl-CoA <=> O-Acetyl-L-serine + CoA (R00586, EC 2.3.1.30). Catalysed by serine O-acetyltransferase: cysE (HPOK310_1105).
Step 2: O-Acetyl-L-serine + Hydrogen sulfide <=> L-Cysteine. O-Acetyl-L-serine + Hydrogen sulfide <=> L-Cysteine + Acetate (R00897, EC 2.5.1.47). Catalysed by cysteine synthase: cysK (HPOK310_0119).

[Phosphate acetyltransferase-acetate kinase pathway, acetyl-CoA => acetate (module M00579, complete in this genome)]
Step 1: Acetyl-CoA <=> Acetyl phosphate. Acetyl-CoA + Orthophosphate <=> CoA + Acetyl phosphate (R00230, EC 2.3.1.8). Catalysed by phosphate acetyltransferase: HPOK310_0857.
Step 2: Acetyl phosphate <=> Acetate. ATP + Acetate <=> ADP + Acetyl phosphate (R00315, EC 2.7.2.1). Catalysed by acetate kinase: HPOK310_0856.

[Proline degradation, proline => glutamate (module M00970, complete in this genome)]
Step 1: L-Proline <=> (S)-1-Pyrroline-5-carboxylate. L-Proline + Quinone <=> (S)-1-Pyrroline-5-carboxylate + Hydroquinone (R01253, EC 1.5.5.2). Catalysed by RHH-type transcriptional regulator, proline utilization regulon repressor / proline dehydrogenase / delta 1-pyrroline-5-carboxylate dehydrogenase: putA (HPOK310_0066).
Step 2: (S)-1-Pyrroline-5-carboxylate <=> L-Glutamate 5-semialdehyde. L-Glutamate 5-semialdehyde <=> (S)-1-Pyrroline-5-carboxylate + H2O (R03314). Non-enzymatic.
Step 3: L-Glutamate 5-semialdehyde <=> L-Glutamate. L-Glutamate 5-semialdehyde + NADP+ + H2O <=> L-Glutamate + NADPH + H+ (R13148, EC 1.2.1.88). Catalysed by RHH-type transcriptional regulator, proline utilization regulon repressor / proline dehydrogenase / delta 1-pyrroline-5-carboxylate dehydrogenase: putA.

[GDP-L-Fuc biosynthesis, GDP-Man => GDP-L-Fuc (module M01016, complete in this genome)]
Step 1: GDP-mannose <=> GDP-4-dehydro-6-deoxy-D-mannose. GDP-mannose <=> GDP-4-dehydro-6-deoxy-D-mannose + H2O (R00888, EC 4.2.1.47). Catalysed by GDPmannose 4,6-dehydratase: gmd (HPOK310_1234).
Step 2: GDP-4-dehydro-6-deoxy-D-mannose <=> GDP-L-fucose. GDP-L-fucose + NADP+ <=> GDP-4-dehydro-6-deoxy-D-mannose + NADPH + H+ (R05692, EC 1.1.1.271). Catalysed by GDP-L-fucose synthase: nolK (HPOK310_1233).

[Citrate cycle (TCA cycle, Krebs cycle) (module M00009, partly present)]
Step 1: Acetyl-CoA + Oxaloacetate <=> Citrate. Reaction R00351 (gltA), as in step 1 of module M00010.
Step 2: Citrate <=> Isocitrate. Reaction R01325 (acnB), as in step 2 of module M00010. Then: Reaction R01900 (acnB), as in step 2 of module M00010. Alternatively: Reaction R01324 (acnB), as in step 2 of module M00010.
Step 3: Isocitrate <=> 2-Oxoglutarate. Reaction R01899 (icd), as in step 3 of module M00010. Then: Reaction R00268 (icd), as in step 3 of module M00010. Alternatively: Reaction R00267 (icd), as in step 3 of module M00010.
Step 4: 2-Oxoglutarate + Enzyme N6-(lipoyl)lysine => [Dihydrolipoyllysine-residue succinyltransferase] S-succinyldihydrolipoyllysine. Reaction R00621 then R03316 or R01700. No gene is listed for this step.
Step 5: [Dihydrolipoyllysine-residue succinyltransferase] S-succinyldihydrolipoyllysine => Succinyl-CoA + Enzyme N6-(dihydrolipoyl)lysine. Reaction R02570. No gene is listed for this step.
Step 6: Enzyme N6-(dihydrolipoyl)lysine <=> Enzyme N6-(lipoyl)lysine. Reaction R07618. No gene is listed for this step.
  Alternative to steps 4-5: 2-Oxoglutarate <=> Succinyl-CoA. 2 Reduced ferredoxin + Succinyl-CoA + CO2 + 2 H+ <=> 2 Oxidized ferredoxin + 2-Oxoglutarate + CoA (R01197, EC 1.2.7.11, 1.2.7.3). Catalysed by 2-oxoglutarate/2-oxoacid ferredoxin oxidoreductase subunit alpha: oorA (HPOK310_0746); 2-oxoglutarate/2-oxoacid ferredoxin oxidoreductase subunit beta: oorB (HPOK310_0745); 2-oxoglutarate ferredoxin oxidoreductase subunit delta: oorD (HPOK310_0747); 2-oxoglutarate ferredoxin oxidoreductase subunit gamma: oorC (HPOK310_0744).
Step 7: Succinyl-CoA <=> Succinate. Reaction R00405 or R00432 or R00727 or R10343. No gene is listed for this step.
Step 8: Succinate <=> Fumarate. Quinone + Succinate <=> Hydroquinone + Fumarate (R02164, EC 1.3.5.1). Catalysed by succinate dehydrogenase flavoprotein subunit: frdA (HPOK310_0197); succinate dehydrogenase iron-sulfur subunit: frdB (HPOK310_0196); succinate dehydrogenase subunit C: frdC (HPOK310_0198).
Step 9: Fumarate <=> (S)-Malate. (S)-Malate <=> Fumarate + H2O (R01082, EC 4.2.1.2). Catalysed by fumarate hydratase, class II: fumC (HPOK310_1213).
Step 10: (S)-Malate <=> Oxaloacetate. (S)-Malate + Quinone <=> Oxaloacetate + Hydroquinone (R00361, EC 1.1.5.4). Catalysed by malate dehydrogenase (quinone): HPOK310_0099.

[Reductive pentose phosphate cycle (Calvin cycle) (module M00165, partly present)]
Step 1: CO2 + D-Ribulose 1,5-bisphosphate <=> 3-Phospho-D-glycerate. Reaction R00024. No gene is listed for this step.
Step 2: 3-Phospho-D-glycerate <=> 3-Phospho-D-glyceroyl phosphate. ATP + 3-Phospho-D-glycerate <=> ADP + 3-Phospho-D-glyceroyl phosphate (R01512, EC 2.7.2.3). Catalysed by phosphoglycerate kinase: pgk (HPOK310_0056).
Step 3: 3-Phospho-D-glyceroyl phosphate <=> D-Glyceraldehyde 3-phosphate. D-Glyceraldehyde 3-phosphate + Orthophosphate + NAD+ <=> 3-Phospho-D-glyceroyl phosphate + NADH + H+ (R01061, EC 1.2.1.12). Catalysed by glyceraldehyde 3-phosphate dehydrogenase (phosphorylating): gap_2 (HPOK310_0055), gap_1 (HPOK310_0871).
Step 4: D-Glyceraldehyde 3-phosphate <=> Glycerone phosphate (R01015, EC 5.3.1.1). Catalysed by triosephosphate isomerase (TIM): tpiA (HPOK310_0199).
Step 5: D-Glyceraldehyde 3-phosphate + Glycerone phosphate <=> D-Fructose 1,6-bisphosphate. D-Fructose 1,6-bisphosphate <=> Glycerone phosphate + D-Glyceraldehyde 3-phosphate (R01068, EC 4.1.2.13). Catalysed by fructose-bisphosphate aldolase, class II: fba (HPOK310_0182).
Step 6: D-Fructose 1,6-bisphosphate <=> D-Fructose 6-phosphate. D-Fructose 1,6-bisphosphate + H2O <=> D-Fructose 6-phosphate + Orthophosphate (R00762, EC 3.1.3.11). Catalysed by fructose-1,6-bisphosphatase I: fbp (HPOK310_1436).
Step 7: D-Fructose 6-phosphate + D-Glyceraldehyde 3-phosphate <=> D-Erythrose 4-phosphate + D-Xylulose 5-phosphate. Reaction R01067 (tktA), as in step 1 of module M00007.
Step 8: D-Erythrose 4-phosphate + Glycerone phosphate <=> Sedoheptulose 1,7-bisphosphate. Sedoheptulose 1,7-bisphosphate <=> Glycerone phosphate + D-Erythrose 4-phosphate (R01829, EC 4.1.2.13). Catalysed by fructose-bisphosphate aldolase, class II: fba.
Step 9: From the product of step 7: D-Erythrose 4-phosphate + D-Fructose 6-phosphate <=> Sedoheptulose 7-phosphate + D-Glyceraldehyde 3-phosphate. Reaction R08575 (tal), as in step 2 of module M00007.
Step 10: From the product of step 8: Sedoheptulose 1,7-bisphosphate <=> Sedoheptulose 7-phosphate. Reaction R01845. No gene is listed for this step.
Step 11: Sedoheptulose 7-phosphate + D-Glyceraldehyde 3-phosphate <=> D-Ribose 5-phosphate + D-Xylulose 5-phosphate. Reaction R01641 (tktA), as in step 3 of module M00007.
Step 12: D-Ribose 5-phosphate <=> D-Ribulose 5-phosphate. Reaction R01056 (rpiB), as in step 5 of module M00007.
Step 13: From the product of step 11: D-Xylulose 5-phosphate <=> D-Ribulose 5-phosphate. Reaction R01529 (rpe), as in step 4 of module M00007.
Step 14: D-Ribulose 5-phosphate <=> D-Ribulose 1,5-bisphosphate. Reaction R01523. No gene is listed for this step.

[Pentose phosphate pathway (Pentose phosphate cycle) (module M00004, partly present)]
Step 1: beta-D-Glucose 6-phosphate <=> D-Glucono-1,5-lactone 6-phosphate. Reaction R02736 (zwf), as in step 1 of module M00008. Alternatively: beta-D-Glucose 6-phosphate + NAD+ <=> D-Glucono-1,5-lactone 6-phosphate + NADH + H+ (R10907, EC 1.1.1.363). Catalysed by glucose-6-phosphate 1-dehydrogenase: zwf.
Step 2: D-Glucono-1,5-lactone 6-phosphate <=> 6-Phospho-D-gluconate. Reaction R02035 (HPOK310_0998), as in step 2 of module M00008.
Step 3: 6-Phospho-D-gluconate <=> D-Ribulose 5-phosphate. Reaction R01528 or R10221. No gene is listed for this step.
Step 4: D-Ribulose 5-phosphate <=> D-Xylulose 5-phosphate. Reaction R01529 (rpe), as in step 4 of module M00007.
Step 5: From the product of step 3: D-Ribulose 5-phosphate <=> D-Ribose 5-phosphate. Reaction R01056 (rpiB), as in step 5 of module M00007.
Step 6: D-Ribose 5-phosphate + D-Xylulose 5-phosphate <=> Sedoheptulose 7-phosphate + D-Glyceraldehyde 3-phosphate. Reaction R01641 (tktA), as in step 3 of module M00007.
Step 7: Sedoheptulose 7-phosphate + D-Glyceraldehyde 3-phosphate <=> D-Erythrose 4-phosphate + D-Fructose 6-phosphate. Reaction R08575 (tal), as in step 2 of module M00007.
Step 8: D-Erythrose 4-phosphate + D-Xylulose 5-phosphate <=> D-Fructose 6-phosphate + D-Glyceraldehyde 3-phosphate. Reaction R01067 (tktA), as in step 1 of module M00007.
Step 9: D-Fructose 6-phosphate <=> alpha-D-Glucose 6-phosphate. alpha-D-Glucose 6-phosphate <=> D-Fructose 6-phosphate (R13199, EC 5.3.1.9). Catalysed by glucose-6-phosphate isomerase: pgi (HPOK310_1064).
Step 10: alpha-D-Glucose 6-phosphate <=> beta-D-Glucose 6-phosphate (R02739, EC 5.3.1.9). Catalysed by glucose-6-phosphate isomerase: pgi.

[Tetrahydrofolate biosynthesis, GTP => THF (module M00126, partly present)]
Step 1: GTP <=> Formamidopyrimidine nucleoside triphosphate. Reaction R00428 (folE, HPOK310_0909), as in step 1 of module M00988.
Step 2: Formamidopyrimidine nucleoside triphosphate <=> 2,5-Diaminopyrimidine nucleoside triphosphate. Reaction R05046 (folE, HPOK310_0909), as in step 2 of module M00988.
Step 3: 2,5-Diaminopyrimidine nucleoside triphosphate <=> 2,5-Diamino-6-(5'-triphosphoryl-3',4'-trihydroxy-2'-oxopentyl)-amino-4-oxopyrimidine. Reaction R05048 (folE, HPOK310_0909), as in step 3 of module M00988.
Step 4: 2,5-Diamino-6-(5'-triphosphoryl-3',4'-trihydroxy-2'-oxopentyl)-amino-4-oxopyrimidine <=> 7,8-Dihydroneopterin 3'-triphosphate. Reaction R04639 (folE, HPOK310_0909), as in step 4 of module M00988.
Step 5: 7,8-Dihydroneopterin 3'-triphosphate <=> Dihydroneopterin phosphate. Reaction R04638. No gene is listed for this step.
Step 6: Dihydroneopterin phosphate <=> 7,8-Dihydroneopterin. Reaction R04621. No gene is listed for this step.
Step 7: 7,8-Dihydroneopterin <=> 6-(Hydroxymethyl)-7,8-dihydropterin. 7,8-Dihydroneopterin <=> Glycolaldehyde + 6-(Hydroxymethyl)-7,8-dihydropterin (R03504, EC 4.1.2.25). Catalysed by 7,8-dihydroneopterin aldolase/epimerase/oxygenase: folB (HPOK310_1360).
Step 8: 6-(Hydroxymethyl)-7,8-dihydropterin <=> 6-Hydroxymethyl-7,8-dihydropterin diphosphate. ATP + 6-(Hydroxymethyl)-7,8-dihydropterin <=> AMP + 6-Hydroxymethyl-7,8-dihydropterin diphosphate (R03503, EC 2.7.6.3). Catalysed by 2-amino-4-hydroxy-6-hydroxymethyldihydropteridine diphosphokinase: folK (HPOK310_0414).
Step 9: From the product of step 7: 6-(Hydroxymethyl)-7,8-dihydropterin <=> Dihydropteroate. 6-(Hydroxymethyl)-7,8-dihydropterin + 4-Aminobenzoate <=> Dihydropteroate + H2O (R03066, EC 2.5.1.15). Catalysed by dihydropteroate synthase: folP (HPOK310_1125).
Step 10: From the product of step 8: 6-Hydroxymethyl-7,8-dihydropterin diphosphate <=> Dihydropteroate. 6-Hydroxymethyl-7,8-dihydropterin diphosphate + 4-Aminobenzoate <=> Diphosphate + Dihydropteroate (R03067, EC 2.5.1.15). Catalysed by dihydropteroate synthase: folP.
Step 11: Dihydropteroate <=> Dihydrofolate. ATP + Dihydropteroate + L-Glutamate <=> ADP + Orthophosphate + Dihydrofolate (R02237, EC 6.3.2.12, 6.3.2.17). Catalysed by dihydrofolate synthase / folylpolyglutamate synthase: folC (HPOK310_1453).
Step 12: Dihydrofolate <=> Tetrahydrofolate. Reaction R00936 or R00939. No gene is listed for this step.

[KDO2-lipid A biosynthesis, Raetz pathway, LpxL-LpxM type (module M00060, partly present)]
Step 1: UDP-N-acetyl-alpha-D-glucosamine <=> UDP-3-O-(3-hydroxytetradecanoyl)-N-acetylglucosamine. (3R)-3-Hydroxytetradecanoyl-[acyl-carrier protein] + UDP-N-acetyl-alpha-D-glucosamine <=> Acyl-carrier protein + UDP-3-O-(3-hydroxytetradecanoyl)-N-acetylglucosamine (R04567, EC 2.3.1.129). Catalysed by UDP-N-acetylglucosamine acyltransferase: lpxA (HPOK310_0029).
Step 2: UDP-3-O-(3-hydroxytetradecanoyl)-N-acetylglucosamine <=> UDP-3-O-(3-hydroxytetradecanoyl)-D-glucosamine. UDP-3-O-(3-hydroxytetradecanoyl)-N-acetylglucosamine + H2O <=> UDP-3-O-(3-hydroxytetradecanoyl)-D-glucosamine + Acetate (R04587, EC 3.5.1.108). Catalysed by UDP-3-O-[3-hydroxymyristoyl] N-acetylglucosamine deacetylase: lpxC (HPOK310_0398).
Step 3: UDP-3-O-(3-hydroxytetradecanoyl)-D-glucosamine <=> UDP-2,3-bis(3-hydroxytetradecanoyl)glucosamine. UDP-3-O-(3-hydroxytetradecanoyl)-D-glucosamine + (3R)-3-Hydroxytetradecanoyl-[acyl-carrier protein] <=> UDP-2,3-bis(3-hydroxytetradecanoyl)glucosamine + Acyl-carrier protein (R04550, EC 2.3.1.191). Catalysed by UDP-3-O-[3-hydroxymyristoyl] glucosamine N-acyltransferase: lpxD (HPOK310_0201).
Step 4: UDP-2,3-bis(3-hydroxytetradecanoyl)glucosamine <=> Lipid X. UDP-2,3-bis(3-hydroxytetradecanoyl)glucosamine + H2O <=> UMP + Lipid X (R04549, EC 3.6.1.54). Catalysed by UDP-2,3-diacylglucosamine hydrolase: HPOK310_0958.
Step 5: UDP-2,3-bis(3-hydroxytetradecanoyl)glucosamine + Lipid X <=> Lipid A disaccharide. UDP-2,3-bis(3-hydroxytetradecanoyl)glucosamine + Lipid X <=> UDP + Lipid A disaccharide (R04606, EC 2.4.1.182). Catalysed by lipid-A-disaccharide synthase: lpxB (HPOK310_0482).
Step 6: Lipid A disaccharide <=> 2,3,2'3'-Tetrakis(3-hydroxytetradecanoyl)-D-glucosaminyl-1,6-beta-D-glucosamine 1,4'-bisphosphate. ATP + Lipid A disaccharide <=> ADP + 2,3,2'3'-Tetrakis(3-hydroxytetradecanoyl)-D-glucosaminyl-1,6-beta-D-glucosamine 1,4'-bisphosphate (R04657, EC 2.7.1.130). Catalysed by tetraacyldisaccharide 4'-kinase: lpxK (HPOK310_0333).
Step 7: 2,3,2'3'-Tetrakis(3-hydroxytetradecanoyl)-D-glucosaminyl-1,6-beta-D-glucosamine 1,4'-bisphosphate <=> 3-Deoxy-D-manno-octulosonyl-lipid IV(A). 2,3,2'3'-Tetrakis(3-hydroxytetradecanoyl)-D-glucosaminyl-1,6-beta-D-glucosamine 1,4'-bisphosphate + CMP-3-deoxy-D-manno-octulosonate <=> 3-Deoxy-D-manno-octulosonyl-lipid IV(A) + CMP (R04658, EC 2.4.99.12). Catalysed by 3-deoxy-D-manno-octulosonic-acid transferase: waaA (HPOK310_0907).
Step 8: 3-Deoxy-D-manno-octulosonyl-lipid IV(A) <=> KDO2-lipid IVA. 3-Deoxy-D-manno-octulosonyl-lipid IV(A) + CMP-3-deoxy-D-manno-octulosonate <=> KDO2-lipid IVA + CMP (R05074, EC 2.4.99.13). Catalysed by 3-deoxy-D-manno-octulosonic-acid transferase: waaA.
Step 9: KDO2-lipid IVA <=> Lauroyl-KDO2-lipid IV(A). Dodecanoyl-[acyl-carrier protein] + KDO2-lipid IVA <=> Lauroyl-KDO2-lipid IV(A) + Acyl-carrier protein (R05146, EC 2.3.1.241). Catalysed by Kdo2-lipid IVA lauroyltransferase/acyltransferase: waaM (HPOK310_0284).
Step 10: Lauroyl-KDO2-lipid IV(A) <=> KDO2-lipid A. Reaction R05075. No gene is listed for this step.

[Lysine biosynthesis, succinyl-DAP pathway, aspartate => lysine (module M00016, partly present)]
Step 1: L-Aspartate <=> 4-Phospho-L-aspartate. Reaction R00480 (lysC), as in step 1 of module M00018.
Step 2: 4-Phospho-L-aspartate <=> L-Aspartate 4-semialdehyde. Reaction R02291 (asd), as in step 2 of module M00018.
Step 3: L-Aspartate 4-semialdehyde <=> (2S,4S)-4-Hydroxy-2,3,4,5-tetrahydrodipicolinate. L-Aspartate 4-semialdehyde + Pyruvate <=> (2S,4S)-4-Hydroxy-2,3,4,5-tetrahydrodipicolinate + H2O (R10147, EC 4.3.3.7). Catalysed by 4-hydroxy-tetrahydrodipicolinate synthase: dapA (HPOK310_0436).
Step 4: (2S,4S)-4-Hydroxy-2,3,4,5-tetrahydrodipicolinate <=> 2,3,4,5-Tetrahydrodipicolinate. 2,3,4,5-Tetrahydrodipicolinate + NAD+ + H2O <=> (2S,4S)-4-Hydroxy-2,3,4,5-tetrahydrodipicolinate + NADH + H+ (R04198, EC 1.17.1.8). Catalysed by 4-hydroxy-tetrahydrodipicolinate reductase: dapB (HPOK310_0818). Alternatively: 2,3,4,5-Tetrahydrodipicolinate + NADP+ + H2O <=> (2S,4S)-4-Hydroxy-2,3,4,5-tetrahydrodipicolinate + NADPH + H+ (R04199, EC 1.17.1.8). Catalysed by 4-hydroxy-tetrahydrodipicolinate reductase: dapB.
Step 5: 2,3,4,5-Tetrahydrodipicolinate <=> N-Succinyl-2-L-amino-6-oxoheptanedioate. Succinyl-CoA + 2,3,4,5-Tetrahydrodipicolinate + H2O <=> CoA + N-Succinyl-2-L-amino-6-oxoheptanedioate (R04365, EC 2.3.1.117). Catalysed by 2,3,4,5-tetrahydropyridine-2,6-dicarboxylate N-succinyltransferase: dapD (HPOK310_0711).
Step 6: N-Succinyl-2-L-amino-6-oxoheptanedioate <=> N-Succinyl-LL-2,6-diaminoheptanedioate. Reaction R04475. No gene is listed for this step.
Step 7: N-Succinyl-LL-2,6-diaminoheptanedioate <=> LL-2,6-Diaminoheptanedioate. N-Succinyl-LL-2,6-diaminoheptanedioate + H2O <=> Succinate + LL-2,6-Diaminoheptanedioate (R02734, EC 3.5.1.18). Catalysed by succinyl-diaminopimelate desuccinylase: dapE (HPOK310_0217).
Step 8: LL-2,6-Diaminoheptanedioate <=> meso-2,6-Diaminoheptanedioate (R02735, EC 5.1.1.7). Catalysed by diaminopimelate epimerase: dapF (HPOK310_0770).
Step 9: meso-2,6-Diaminoheptanedioate <=> L-Lysine. meso-2,6-Diaminoheptanedioate <=> L-Lysine + CO2 (R00451, EC 4.1.1.20). Catalysed by diaminopimelate decarboxylase: lysA (HPOK310_0296).

[Reductive citrate cycle (Arnon-Buchanan cycle) (module M00173, partly present)]
Step 1: Acetyl-CoA <=> Pyruvate. 2 Reduced ferredoxin + Acetyl-CoA + CO2 + 2 H+ <=> 2 Oxidized ferredoxin + Pyruvate + CoA (R01196, EC 1.2.7.1, 1.2.7.11). Catalysed by pyruvate ferredoxin oxidoreductase alpha subunit: porA (HPOK310_1007); pyruvate ferredoxin oxidoreductase beta subunit: porB (HPOK310_1008); pyruvate ferredoxin oxidoreductase delta subunit: porD (HPOK310_1006); pyruvate ferredoxin oxidoreductase gamma subunit: porG (HPOK310_1005); 2-oxoglutarate/2-oxoacid ferredoxin oxidoreductase subunit alpha: oorA; 2-oxoglutarate/2-oxoacid ferredoxin oxidoreductase subunit beta: oorB. Alternatively: Pyruvate + CoA + Oxidized flavodoxin <=> Acetyl-CoA + CO2 + Reduced flavodoxin (R10866, EC 1.2.8.1). Catalysed by pyruvate synthase (flavodoxin) subunit B: porB; pyruvate synthase (flavodoxin) subunit C: porG; pyruvate synthase (flavodoxin) subunit D: porD.
Step 2: Pyruvate <=> Phosphoenolpyruvate. ATP + Pyruvate + H2O <=> AMP + Phosphoenolpyruvate + Orthophosphate (R00199, EC 2.7.9.2). Catalysed by pyruvate, water dikinase: ppsA (HPOK310_0130).
Step 3: Phosphoenolpyruvate <=> Oxaloacetate. Reaction R00345. No gene is listed for this step.
Step 4: Oxaloacetate <=> (S)-Malate. Reaction R00342. No gene is listed for this step.
Step 5: (S)-Malate <=> Fumarate. Reaction R01082 (fumC), as in step 9 of module M00009.
Step 6: Fumarate <=> Succinate. Reaction R02164 (frdA, frdB, frdC), as in step 8 of module M00009.
Step 7: Succinate <=> Succinyl-CoA. Reaction R00405. No gene is listed for this step.
Step 8: Succinyl-CoA <=> 2-Oxoglutarate. Reaction R01197 (oorA, oorB, oorD, oorC), as in the alternative to steps 4-5 of module M00009.
Step 9: 2-Oxoglutarate <=> Isocitrate. Reaction R00267 (icd), as in step 3 of module M00010.
Step 10: Isocitrate <=> cis-Aconitate. Reaction R01900 (acnB), as in step 2 of module M00010.
Step 11: cis-Aconitate <=> Citrate. Reaction R01325 (acnB), as in step 2 of module M00010.
Step 12: Citrate <=> (3S)-Citryl-CoA. Reaction R01322. No gene is listed for this step.
Step 13: (3S)-Citryl-CoA <=> Oxaloacetate + Acetyl-CoA. Reaction R00354. No gene is listed for this step.

[Pimeloyl-ACP biosynthesis, BioC-BioH pathway, malonyl-ACP => pimeloyl-ACP (module M00572, partly present)]
Step 1: Malonyl-[acyl-carrier protein] <=> Malonyl-[acp] methyl ester. S-Adenosyl-L-methionine + Malonyl-[acyl-carrier protein] <=> S-Adenosyl-L-homocysteine + Malonyl-[acp] methyl ester (R09543, EC 2.1.1.197). Catalysed by malonyl-CoA O-methyltransferase: bioC (HPOK310_1147).
Step 2: Malonyl-[acp] methyl ester <=> 3-Ketoglutaryl-[acp] methyl ester. Malonyl-[acp] methyl ester + Malonyl-[acyl-carrier protein] <=> 3-Ketoglutaryl-[acp] methyl ester + CO2 + Acyl-carrier protein (R10115, EC 2.3.1.179). Catalysed by 3-oxoacyl-[acyl-carrier-protein] synthase II: fabB.
Step 3: 3-Ketoglutaryl-[acp] methyl ester <=> 3-Hydroxyglutaryl-[acp] methyl ester. 3-Ketoglutaryl-[acp] methyl ester + NADPH + H+ <=> 3-Hydroxyglutaryl-[acp] methyl ester + NADP+ (R10116, EC 1.1.1.100). Catalysed by 3-oxoacyl-[acyl-carrier protein] reductase: fabG.
Step 4: 3-Hydroxyglutaryl-[acp] methyl ester <=> Enoylglutaryl-[acp] methyl ester. 3-Hydroxyglutaryl-[acp] methyl ester <=> Enoylglutaryl-[acp] methyl ester + H2O (R10117, EC 4.2.1.59). Catalysed by 3-hydroxyacyl-[acyl-carrier-protein] dehydratase: fabZ.
Step 5: Enoylglutaryl-[acp] methyl ester <=> Glutaryl-[acp] methyl ester. Enoylglutaryl-[acp] methyl ester + NADPH + H+ <=> Glutaryl-[acp] methyl ester + NADP+ (R10118, EC 1.3.1.10). Catalysed by enoyl-[acyl-carrier protein] reductase I: fabI.
Step 6: Glutaryl-[acp] methyl ester <=> 3-Ketopimeloyl-[acp] methyl ester. Glutaryl-[acp] methyl ester + Malonyl-[acyl-carrier protein] <=> 3-Ketopimeloyl-[acp] methyl ester + CO2 + Acyl-carrier protein (R10119, EC 2.3.1.179). Catalysed by 3-oxoacyl-[acyl-carrier-protein] synthase II: fabB.
Step 7: 3-Ketopimeloyl-[acp] methyl ester <=> 3-Hydroxypimeloyl-[acp] methyl ester. 3-Ketopimeloyl-[acp] methyl ester + NADPH + H+ <=> 3-Hydroxypimeloyl-[acp] methyl ester + NADP+ (R10120, EC 1.1.1.100). Catalysed by 3-oxoacyl-[acyl-carrier protein] reductase: fabG.
Step 8: 3-Hydroxypimeloyl-[acp] methyl ester <=> Enoylpimeloyl-[acp] methyl ester. 3-Hydroxypimeloyl-[acp] methyl ester <=> Enoylpimeloyl-[acp] methyl ester + H2O (R10121, EC 4.2.1.59). Catalysed by 3-hydroxyacyl-[acyl-carrier-protein] dehydratase: fabZ.
Step 9: Enoylpimeloyl-[acp] methyl ester <=> Pimeloyl-[acyl-carrier protein] methyl ester. Enoylpimeloyl-[acp] methyl ester + NADPH + H+ <=> Pimeloyl-[acyl-carrier protein] methyl ester + NADP+ (R10122, EC 1.3.1.10). Catalysed by enoyl-[acyl-carrier protein] reductase I: fabI.
Step 10: Pimeloyl-[acyl-carrier protein] methyl ester <=> Pimeloyl-[acyl-carrier protein]. Reaction R09725. No gene is listed for this step.

[Riboflavin biosynthesis, plants and bacteria, GTP => riboflavin/FMN/FAD (module M00125, partly present)]
Step 1: GTP <=> 2,5-Diamino-6-(5-phospho-D-ribosylamino)pyrimidin-4(3H)-one. GTP + 4 H2O <=> Formate + 2,5-Diamino-6-(5-phospho-D-ribosylamino)pyrimidin-4(3H)-one + 2 Orthophosphate (R00425, EC 3.5.4.25). Catalysed by GTP cyclohydrolase II: ribA (HPOK310_0543); 3,4-dihydroxy 2-butanone 4-phosphate synthase / GTP cyclohydrolase II: ribBA (HPOK310_0541).
Step 2: 2,5-Diamino-6-(5-phospho-D-ribosylamino)pyrimidin-4(3H)-one <=> 5-Amino-6-(5'-phosphoribosylamino)uracil. 2,5-Diamino-6-(5-phospho-D-ribosylamino)pyrimidin-4(3H)-one + H2O <=> 5-Amino-6-(5'-phosphoribosylamino)uracil + Ammonia (R03459, EC 3.5.4.26). Catalysed by diaminohydroxyphosphoribosylaminopyrimidine deaminase / 5-amino-6-(5-phosphoribosylamino)uracil reductase: ribD (HPOK310_1355).
Step 3: 5-Amino-6-(5'-phosphoribosylamino)uracil <=> 5-Amino-6-(5'-phospho-D-ribitylamino)uracil. 5-Amino-6-(5'-phospho-D-ribitylamino)uracil + NADP+ <=> 5-Amino-6-(5'-phosphoribosylamino)uracil + NADPH + H+ (R03458, EC 1.1.1.193). Catalysed by diaminohydroxyphosphoribosylaminopyrimidine deaminase / 5-amino-6-(5-phosphoribosylamino)uracil reductase: ribD.
Step 4: 5-Amino-6-(5'-phospho-D-ribitylamino)uracil <=> 5-Amino-6-(1-D-ribitylamino)uracil. Reaction R07280. No gene is listed for this step.
Step 5: New starting compound: D-Ribulose 5-phosphate <=> L-3,4-Dihydroxybutan-2-one 4-phosphate. D-Ribulose 5-phosphate <=> L-3,4-Dihydroxybutan-2-one 4-phosphate + Formate (R07281, EC 4.1.99.12). Catalysed by 3,4-dihydroxy 2-butanone 4-phosphate synthase / GTP cyclohydrolase II: ribBA.
Step 6: 5-Amino-6-(1-D-ribitylamino)uracil + L-3,4-Dihydroxybutan-2-one 4-phosphate <=> 6,7-Dimethyl-8-(D-ribityl)lumazine. 5-Amino-6-(1-D-ribitylamino)uracil + L-3,4-Dihydroxybutan-2-one 4-phosphate <=> 6,7-Dimethyl-8-(D-ribityl)lumazine + 2 H2O + Orthophosphate (R04457, EC 2.5.1.78). Catalysed by 6,7-dimethyl-8-ribityllumazine synthase: ribH (HPOK310_0002).
Step 7: 6,7-Dimethyl-8-(D-ribityl)lumazine <=> Riboflavin. 2 6,7-Dimethyl-8-(D-ribityl)lumazine <=> Riboflavin + 5-Amino-6-(1-D-ribitylamino)uracil (R00066, EC 2.5.1.9). Catalysed by riboflavin synthase: ribC (HPOK310_1480).
Step 8: Riboflavin <=> FMN. ATP + Riboflavin <=> ADP + FMN (R00549, EC 2.7.1.26). Catalysed by riboflavin kinase / FMN adenylyltransferase: ribF (HPOK310_0365).
Step 9: FMN <=> FAD. ATP + FMN <=> Diphosphate + FAD (R00161, EC 2.7.7.2). Catalysed by riboflavin kinase / FMN adenylyltransferase: ribF.

[Glycolysis (Embden-Meyerhof pathway), glucose => pyruvate (module M00001, partly present)]
Step 1: alpha-D-Glucose <=> alpha-D-Glucose 6-phosphate. Reaction R01786 (glk), as in step 1 of module M00549.
Step 2: alpha-D-Glucose 6-phosphate <=> D-Fructose 6-phosphate. Reaction R13199 (pgi), as in step 9 of module M00004.
Step 3: D-Fructose 6-phosphate <=> D-Fructose 1,6-bisphosphate. Reaction R00756 or R05805. No gene is listed for this step.
Step 4: D-Fructose 1,6-bisphosphate <=> Glycerone phosphate + D-Glyceraldehyde 3-phosphate. Reaction R01068 (fba), as in step 5 of module M00165.
Step 5: Glycerone phosphate <=> D-Glyceraldehyde 3-phosphate. Reaction R01015 (tpiA), as in step 4 of module M00165.
Step 6: D-Glyceraldehyde 3-phosphate <=> 3-Phospho-D-glyceroyl phosphate. Reaction R01061 (gap_2, gap_1), as in step 3 of module M00165.
Step 7: 3-Phospho-D-glyceroyl phosphate <=> 3-Phospho-D-glycerate. Reaction R01512 (pgk), as in step 2 of module M00165.
Step 8: 3-Phospho-D-glycerate <=> 2-Phospho-D-glycerate. 2-Phospho-D-glycerate <=> 3-Phospho-D-glycerate (R01518, EC 5.4.2.12). Catalysed by 2,3-bisphosphoglycerate-independent phosphoglycerate mutase: pgm (HPOK310_0920).
Step 9: 2-Phospho-D-glycerate <=> Phosphoenolpyruvate. 2-Phospho-D-glycerate <=> Phosphoenolpyruvate + H2O (R00658, EC 4.2.1.11). Catalysed by enolase 1/2/3: eno (HPOK310_0161).
Step 10: Phosphoenolpyruvate <=> Pyruvate. Reaction R00200. No gene is listed for this step.

[C5 isoprenoid biosynthesis, non-mevalonate pathway (module M00096, partly present)]
Step 1: D-Glyceraldehyde 3-phosphate + Pyruvate <=> 1-Deoxy-D-xylulose 5-phosphate. Pyruvate + D-Glyceraldehyde 3-phosphate <=> 1-Deoxy-D-xylulose 5-phosphate + CO2 (R05636, EC 2.2.1.7). Catalysed by 1-deoxy-D-xylulose-5-phosphate synthase: dxs (HPOK310_0356).
Step 2: 1-Deoxy-D-xylulose 5-phosphate <=> 2-C-Methyl-D-erythritol 4-phosphate. 2-C-Methyl-D-erythritol 4-phosphate + NADP+ <=> 1-Deoxy-D-xylulose 5-phosphate + NADPH + H+ (R05688, EC 1.1.1.267). Catalysed by 1-deoxy-D-xylulose-5-phosphate reductoisomerase: dxr (HPOK310_0221).
